One subsystem of AGORA2 Bacillus cereus HuA3 9, a genome-scale metabolic model of Bacillus cereus HuA3 9, version 2.01: 18 reactions and 48 genes.

reaction | equation | compartment | EC | gene rule | PMID
alpha-amino acid:NADP+ oxidoreductase (deaminating) | alpha-Amino acid + H2O + NADP+ <=> 2-Oxocarboxylate + NADPH + Ammonium | cytosol | - | WP_002067067.1 or IGA_RS19800 | -
L-amino-aicd:NAD+ oxidoreductase (deaminating) | H2O + L-2-Amino acid + NAD+ <=> 2-Oxocarboxylate + NADH + Ammonium | cytosol | - | WP_002067067.1 or IGA_RS19800 | -
2-Oxo-acid carboxy-lyase | 2-Oxocarboxylate + H+ <=> Aldehyde + CO2 | cytosol | - | IGA_RS12760 | -
primary_alcohol:NAD+ oxidoreductase | Primary alcohol + NAD+ <=> Aldehyde + H+ + NADH | cytosol | - | WP_016094732.1 or WP_002065668.1 or IGA_RS13015 or IGA_RS18785 or WP_033707615.1 or IGA_RS00515 | -
D-Amino acid:pyruvate aminotransferase | D-Amino acid + H+ + Pyruvate <=> 2-Oxocarboxylate + D-alanine | cytosol | - | WP_002129974.1 or WP_016094126.1 | -
ADP:alpha-D-aldose-1-phosphate adenylyltransferase | ADP + beta-L-Aldose 1-phosphate <=> ADP-aldose + phosphate | cytosol | - | WP_002135187.1 | -
Amide hydrolase | Amide + H2O <=> R total + Ammonium | cytosol | - | (IGA_RS00390 or IGA_RS29040) or (WP_002066769.1 or WP_016097053.1 or IGA_RS29295 or WP_033707619.1 or IGA_RS21960 or IGA_RS11640) or (IGA_RS13605 or WP_016095555.1 or WP_002066125.1 or WP_016095723.1 or IGA_RS15880 or IGA_RS15000) | -
cyclic 2,3-diphosphoglycerate synthase | 2,3-bisphosphonato-D-glycerate(5-) + ATP + H+ <=> ADP + Cyclic 2,3-bisphospho-D-glycerate + phosphate | cytosol | - | IGA_RS10320 or WP_000488386.1 | -
D-Glyceraldehyde 3-phosphate phosphatase | L-arginine + Glyceraldehyde 3-phosphate <=> H+ + L-N2-(2-Carboxyethyl)arginine + phosphate | cytosol | - | WP_002034893.1 or WP_002068497.1 or IGA_RS24560 or IGA_RS24315 | -
Carboxylic Acid Dissociation | CO2 + H2O <=> H+ + Bicarbonate | cytosol | 4.2.1.1 | WP_002015742.1 or WP_002068213.1 or IGA_RS25455 or IGA_RS16755 | -
Peptidylproline Cis-Trans-Isomerase | Peptidylproline-(Omega=0) <=> Peptidylproline-(Omega=180) | cytosol | 5.2.1.8 | WP_002064228.1 | -
alcohol:NAD+ oxidoreductase | 2-Hydroxymethylnaphthalene + NAD+ <=> 2-Naphthaldehyde + H+ + NADH | cytosol | - | IGA_RS13015 or WP_002065668.1 or WP_016094732.1 or IGA_RS00515 or WP_033707615.1 or IGA_RS18785 | -
alcohol:NAD+ oxidoreductase | 1-Hydroxymethylnaphthalene + NAD+ <=> 1-Naphthaldehyde + H+ + NADH | cytosol | - | IGA_RS18785 or WP_033707615.1 or IGA_RS00515 or IGA_RS13015 or WP_016094732.1 or WP_002065668.1 | -
[Acetyl-CoA carboxylase] phosphate phosphohydrolase | [Acetyl-CoA carboxylase] phosphate + H2O <=> [Acetyl-CoA carboxylase] + H+ + phosphate | cytosol | - | WP_002130066.1 or WP_016096658.1 | -
Peroxidase (Multiple Substrates) | Hydrogen peroxide + methanol => formaldehyde + 2 H2O | cytosol | 1.11.1.21, 1.11.1.6, 1.11.1.7 | IGA_RS14900 or IGA_RS16870 or WP_002064215.1 or IGA_RS05595 or WP_016095708.1 | -
Secondary_alcohol:NAD+ oxidoreductase | Secondary alcohol + NAD+ <=> H+ + Ketone + NADH | cytosol | - | WP_033707615.1 or IGA_RS18785 or IGA_RS00515 or IGA_RS13015 or WP_002065668.1 or WP_016094732.1 | -
CTP:D-Tagatose 6-Phosphate 1-Phosphotransferase | D-tagatofuranose 6-phosphate(2-) + CTP <=> D-tagatofuranose 1,6-bisphosphate(4-) + CDP + H+ | cytosol | - | IGA_RS11155 or WP_002009621.1 or IGA_RS07950 or IGA_RS11150 | -
ITP:D-Tagatose 6-Phosphate 1-Phosphotransferase | D-tagatofuranose 6-phosphate(2-) + ITP(3-) <=> D-tagatofuranose 1,6-bisphosphate(4-) + H+ + IDP(3-) | cytosol | - | IGA_RS07950 or IGA_RS11150 or IGA_RS11155 or WP_002009621.1 | -

Genes: WP_002067067.1, IGA_RS19800, WP_002135187.1, IGA_RS00390, IGA_RS29040, WP_002066769.1, WP_016097053.1, IGA_RS29295, WP_033707619.1, IGA_RS21960, IGA_RS11640, IGA_RS13605, WP_016095555.1, WP_002066125.1, WP_016095723.1, IGA_RS15880, IGA_RS15000, IGA_RS10320, WP_000488386.1, WP_002034893.1, WP_002068497.1, IGA_RS24560, IGA_RS24315, WP_002015742.1, WP_002068213.1, IGA_RS25455, IGA_RS16755, WP_002064228.1, IGA_RS12760, IGA_RS13015, WP_002065668.1, WP_016094732.1, IGA_RS00515, WP_033707615.1, IGA_RS18785, WP_002130066.1, WP_016096658.1, IGA_RS14900, IGA_RS16870, WP_002064215.1, IGA_RS05595, WP_016095708.1, WP_002129974.1, WP_016094126.1, IGA_RS11155, WP_002009621.1, IGA_RS07950, IGA_RS11150

Subsystem: Miscellaneous